Cardiolipin Biosynthesis CL(i-12:0/a-25:0/a-15:0/i-18:0)[rac] (SMP0426060)

Organism: Mus musculus
Category: Metabolite Pathway / Metabolic

Summary:
Cardiolipin (CL) is an important component of the inner mitochondrial membrane where it constitutes about 20% of the total lipid composition. It is essential for the optimal function of numerous enzymes that are involved in mitochondrial energy metabolism (Wikipedia). Cardiolipin biosynthesis occurs mainly in the mitochondria, but there also exists an alternative synthesis route for CDP-diacylglycerol that takes place in the endoplasmic reticulum. This second route may supplement this pathway. All membrane-localized enzymes are coloured dark green in the image. First, dihydroxyacetone phosphate (or glycerone phosphate) from glycolysis is used by the cytosolic enzyme glycerol-3-phosphate dehydrogenase [NAD(+)] to synthesize sn-glycerol 3-phosphate. Second, the mitochondrial outer membrane enzyme glycerol-3-phosphate acyltransferase esterifies an acyl-group to the sn-1 position of sn-glycerol 3-phosphate to form 1-acyl-sn-glycerol 3-phosphate (lysophosphatidic acid or LPA). Third, the enzyme 1-acyl-sn-glycerol-3-phosphate acyltransferase converts LPA into phosphatidic acid (PA or 1,2-diacyl-sn-glycerol 3-phosphate) by esterifying an acyl-group to the sn-2 position of the glycerol backbone. PA is then transferred to the inner mitochondrial membrane to continue cardiolipin synthesis. Fourth, magnesium-dependent phosphatidate cytidylyltransferase catalyzes the conversion of PA into CDP-diacylglycerol. Fifth, CDP-diacylglycerol--glycerol-3-phosphate 3-phosphatidyltransferase synthesizes phosphatidylglycerophosphate (PGP). Sixth, phosphatidylglycerophosphatase and protein-tyrosine phosphatase dephosphorylates PGP to form phosphatidylglycerol (PG). Last, cardiolipin synthase catalyzes the synthesis of cardiolipin by transferring a phosphatidyl group from a second CDP-diacylglycerol to PG. It requires a divalent metal cation cofactor.

Reactions among these elements:
1. Dihydroxyacetone phosphate + NADH => Glycerol 3-phosphate + NAD; catalysed by Glycerol-3-phosphate dehydrogenase [NAD(+)], cytoplasmic (Gpd1)
2. Isododecanoyl-CoA + Glycerol 3-phosphate => Coenzyme A + LysoPA(i-12:0/0:0); catalysed by Glycerol-3-phosphate acyltransferase
3. LysoPA(i-12:0/0:0) + Anteisopentacosanoyl-CoA => PA(i-12:0/a-25:0) + Coenzyme A; catalysed by 1-Acyl-sn-glycerol-3-phosphate acyltransferase epsilon
4. Cytidine triphosphate + PA(i-12:0/a-25:0) => Pyrophosphate + CDP-DG(i-12:0/a-25:0); catalysed by Phosphatidate cytidylyltransferase 2
5. CDP-DG(i-12:0/a-25:0) + Glycerol 3-phosphate => PGP(i-12:0/a-25:0) + Cytidine monophosphate; catalysed by CDP-diacylglycerol--glycerol-3-phosphate 3-phosphatidyltransferase, mitochondrial

Proteins:
Glycerol-3-phosphate dehydrogenase [NAD(+)], cytoplasmic (Gpd1, P13707); Glycerol-3-phosphate dehydrogenase [NAD(+)], cytoplasmic (Gpd1, Q5DTS5); 1-Acyl-sn-glycerol-3-phosphate acyltransferase epsilon (Agpat5, Q9D1E8); 1-acyl-sn-glycerol-3-phosphate acyltransferase epsilon (Agpat5, Q8CGN6); Phosphatidate cytidylyltransferase 2 (Cds2, Q99L43); Phosphatidate cytidylyltransferase 2 (Cds2, Q6NSU1); CDP-diacylglycerol--glycerol-3-phosphate 3-phosphatidyltransferase, mitochondrial (Pgs1, Q8BHF7); CDP-diacylglycerol--glycerol-3-phosphate 3-phosphatidyltransferase, mitochondrial (Pgs1, Q8R4R7); Phosphatidylglycerophosphatase and protein-tyrosine phosphatase 1 (Ptpmt1, Q66GT5); Phosphatidylglycerophosphatase and protein-tyrosine phosphatase 1 (Ptpmt1, Q9D622); Glycerol-3-phosphate acyltransferase; Cardiolipin synthase

Genes in the diagram:
Gpam, Crls1

Metabolites:
Anteisopentacosanoyl-CoA; CDP-DG(a-15:0/i-18:0); CDP-DG(i-12:0/a-25:0); Coenzyme A; Cytidine monophosphate; Cytidine triphosphate; Dihydroxyacetone phosphate; Glycerol 3-phosphate; Hydrogen Ion; Isododecanoyl-CoA; LysoPA(i-12:0/0:0); NAD; NADH; PA(i-12:0/a-25:0); PG(16:0/16:0); PGP(i-12:0/a-25:0); Phosphate; Pyrophosphate; Water

References:
PMID 3027100, PMID 3755721, PMID 3015943, PMID 1721057, PMID 16682971, PMID 16141072